Butanoate metabolism in an organism or community that the file does not name
Subsystem of SRR9205539.asm1 (Gibbons-Lab/2021_microbiome_course_data), a genome-scale metabolic model of an organism or community that the file does not name. It holds 17 reactions and 12 genes.
The model file names no subsystems; reactions are grouped by the subsystem or pathway that their identifiers have in BiGG, VMH, KEGG or MetaCyc, so a group may be only a fragment of its pathway.

- Acetaldehyde + Acetyl-CoA + H+ + Nicotinamide adenine dinucleotide - reduced <=> S-acetoin + Coenzyme A + Nicotinamide adenine dinucleotide in the cytosol. AAAN, encoded by k141_12_1.
- Butanol + Nicotinamide adenine dinucleotide phosphate => Butanal + H+ + Nicotinamide adenine dinucleotide phosphate - reduced in the cytosol. Alcohol dehydrogenase (butanol) NADP depnedent (EC 1.1.1.-, 1.1.1.1, 1.1.1.188, 1.1.1.2, 1.1.1.21), encoded by k141_63_254.
- Butanal + H+ + Nicotinamide adenine dinucleotide - reduced <=> 1-Butanol + Nicotinamide adenine dinucleotide in the cytosol. Butanol synthase (EC 1.1.1.-), encoded by k141_22_136 or k141_35_12 or k141_35_133 or k141_63_254.
- Butanal + H+ + Nicotinamide adenine dinucleotide phosphate - reduced => 1-Butanol + Nicotinamide adenine dinucleotide phosphate in the cytosol. Butanol synthase (NADPH) (EC 1.1.1.-, 1.1.1.1, 1.1.1.188, 1.1.1.2, 1.1.1.21), encoded by k141_22_136 or k141_63_254.
- (R)-3-Hydroxybutanoate + Nicotinamide adenine dinucleotide <=> Acetoacetate + H+ + Nicotinamide adenine dinucleotide - reduced in the cytosol. 3-HYDROXYBUTYRATE-DEHYDROGENASE-RXN (EC 1.1.1.30), encoded by k141_35_133 or k141_63_64.
- ATP + Butyrate (n-C4:0) <=> ADP + Butanoyl phosphate in the cytosol. Butyrate kinase (EC 2.7.2.7), encoded by k141_9_59.
- Butanoyl-CoA + Phosphate <=> Butanoyl phosphate + Coenzyme A in the cytosol. Phosphate butyryltransferase (EC 2.3.1.19), encoded by k141_9_60.
- CO2 + H2O <=> H+ + Bicarbonate in the cytosol. HCO3 equilibration reaction (EC 4.2.1.1), encoded by k141_69_62 (can also be spontaneous).
- 2 H+ + Nicotinamide adenine dinucleotide - reduced + Succinic semialdehyde <=> 4-hydroxybutyrate + Nicotinamide adenine dinucleotide in the cytosol. SSAH, no gene assigned.
- Acetyl-CoA + 4-hydroxybutyrate => 4-Hydroxybutanoyl-CoA + Acetate + H+ in the cytosol. A4HBCT, encoded by k141_32_4.
- 4-Hydroxybutanoyl-CoA => H2O + Vinylacetyl-CoA in the cytosol. 4-hydroxybutanoyl-CoA dehydratase, no gene assigned.
- Crotonoyl-CoA + H+ + Nicotinamide adenine dinucleotide phosphate - reduced => Butanoyl-CoA + Nicotinamide adenine dinucleotide phosphate in the cytosol. T2ECR, encoded by k141_35_49.
- Butanoyl-CoA + H+ + Nicotinamide adenine dinucleotide phosphate - reduced => Butanal + Coenzyme A + Nicotinamide adenine dinucleotide phosphate in the cytosol. BNOCA, encoded by k141_22_136 or k141_63_254.
- Butanoyl-CoA + H+ + Nicotinamide adenine dinucleotide - reduced => Butanal + Coenzyme A + Nicotinamide adenine dinucleotide in the cytosol. Butyryl-coA reductase (NADH) (EC 1.2.1.10, 1.2.1.57, 1.2.1.87), encoded by k141_22_136 or k141_63_254.
- R Acetoin + Nicotinamide adenine dinucleotide => Diacetyl + H+ + Nicotinamide adenine dinucleotide - reduced in the cytosol. Acetoin dehydrogenase (EC 1.1.1.303), no gene assigned.
- Diacetyl + Nicotinamide adenine dinucleotide - reduced + H+ => R Acetoin + Nicotinamide adenine dinucleotide in the cytosol. ACTD_1, encoded by k141_51_57.
- Diacetyl + Nicotinamide adenine dinucleotide - reduced + H+ => S-acetoin + Nicotinamide adenine dinucleotide in the cytosol. SAOR, encoded by k141_51_57.

Genes: k141_32_4, k141_12_1, k141_51_57, k141_63_254, k141_35_133, k141_63_64, k141_22_136, k141_35_12, k141_9_59, k141_69_62, k141_9_60, k141_35_49